target_model_Cluster15_nrps (kaist-sbml/gem): Tryptophan metabolism
Organism: an organism or community that the file does not name
9 reactions and 11 genes.

1. Indole-3-acetaldehyde:NAD+ oxidoreductase (R02678)
   H2O + Nicotinamide adenine dinucleotide + indole-3-acetaldehyde <-> 2 H+ + Nicotinamide adenine dinucleotide - reduced + (indol-3-yl)acetate  (cytoplasm)
   Genes: XNR_RS19840

2. Indole-3-acetamide amidohydrolase (R03096)
   H2O + indole-3-acetamide <-> Ammonium + (indol-3-yl)acetate  (cytoplasm)
   Genes: XNR_RS08575

3. 5-Hydroxyindoleacetaldehyde:NAD+ oxidoreductase (R04903)
   (5-hydroxyindol-3-yl)acetate + Nicotinamide adenine dinucleotide - reduced + 2 H+ <-> (5-hydroxyindol-3-yl)acetaldehyde + Nicotinamide adenine dinucleotide + H2O  (cytoplasm)
   Genes: XNR_RS19840

4. 2-Amino-3-carboxymuconate semialdehyde carboxy-lyase (R04323)
   aminocarboxymuconate semialdehyde + H+ <-> 2-aminomuconic 6-semialdehyde + CO2  (cytoplasm)
   Genes: XNR_RS10360 or XNR_RS16830 or XNR_RS01895 or XNR_RS16840 or XNR_RS24430

5. L-tryptophan:oxygen 2,3-oxidoreductase (decyclizing) (R00678)
   O2 + L-Tryptophan <-> L-Formylkynurenine  (cytoplasm)
   Genes: XNR_RS21960 or XNR_RS21970

6. N-Formyl-L-kynurenine amidohydrolase (R01959)
   L-Kynurenine + H+ + Formate <-> L-Formylkynurenine + H2O  (cytoplasm)
   Genes: XNR_RS21985

7. Aryl-formylamine amidohydrolase (R04911)
   5-hydroxy-N-formylkynurenine + H2O <-> 5-hydroxy-L-kynurenine + Formate + H+  (cytoplasm)
   Genes: XNR_RS21985

8. N-Formylanthranilate amidohydrolase (R00988)
   N-Formylanthranilate + H2O <-> H+ + Formate + Anthranilate  (cytoplasm)
   Genes: XNR_RS21985

9. L-tryptophan:oxygen 2-oxidoreductase (decarboxylating) (R00679)
   O2 + L-Tryptophan <-> CO2 + indole-3-acetamide + H2O  (cytoplasm)
   Genes: XNR_RS26750

Genes: XNR_RS19840, XNR_RS10360, XNR_RS16830, XNR_RS01895, XNR_RS16840, XNR_RS24430, XNR_RS08575, XNR_RS21960, XNR_RS21970, XNR_RS21985, XNR_RS26750